Tryptophan metabolism in Streptococcus oralis Uo5
Subsystem of AGORA 1.03 Streptococcus oralis Uo5, a genome-scale metabolic model of Streptococcus oralis Uo5. It holds 12 reactions and 10 genes.

1. 5-Hydroxy-L-Tryptophan Decarboxy-Lyase (5HLTDL), EC 4.1.1.28
   5-hydroxy-L-tryptophan + H+ → CO2 + serotonin(1+)  (cytosol)
   Genes: g.3717.peg.549

2. 5-Hydroxykynurenamine Decarboxy-Lyase (5HXKYNDCL), EC 4.1.1.28
   5-hydroxykynurenine + H+ → 5-Hydroxykynurenamine + CO2  (cytosol)
   Genes: g.3717.peg.549

3. Acetyl Coenzyme A C-Acetyltransferase (ACACT1r), EC 2.3.1.9
   2 Acetyl-CoA ⇌ Acetoacetyl-CoA + CoA  (cytosol)
   Genes: g.3717.peg.203 or g.3717.peg.203

4. anthranilate synthase (ANS), EC 4.1.3.27
   chorismate + L-glutamine → anthranilate + L-glutamate(1-) + H+ + pyruvate  (cytosol)
   Genes: 927666.3.peg.402 or 927666.3.peg.403

5. anthranilate phosphoribosyltransferase (ANPRT), EC 2.4.2.18
   anthranilate + 5-Phospho-alpha-D-ribose 1-diphosphate → Diphosphate + N-(5-Phospho-D-ribosyl)anthranilate  (cytosol)
   Genes: 927666.3.peg.404

6. phosphoribosylanthranilate isomerase (PRAI), EC 5.3.1.24
   N-(5-Phospho-D-ribosyl)anthranilate ⇌ 1-(2-Carboxyphenylamino)-1-deoxy-D-ribulose 5-phosphate  (cytosol)
   Genes: 927666.3.peg.406

7. indole-3-glycerol-phosphate synthase (IGPS), EC 4.1.1.48
   1-(2-Carboxyphenylamino)-1-deoxy-D-ribulose 5-phosphate + H+ → C-(3-Indolyl)-glycerol 3-phosphate + CO2 + H2O  (cytosol)
   Genes: 927666.3.peg.405

8. tryptophan synthase (indoleglycerol phosphate) (TRPS1), EC 4.2.1.20
   C-(3-Indolyl)-glycerol 3-phosphate + L-serine → Glyceraldehyde 3-phosphate + H2O + L-tryptophan  (cytosol)
   Genes: 927666.3.peg.400 or 927666.3.peg.407 or 927666.3.peg.408

9. L-Tryptophan Decarboxy-Lyase (LTDCL), EC 4.1.1.28
   H+ + L-tryptophan → CO2 + tryptaminium  (cytosol)
   Genes: g.3717.peg.549

10. tryptophan synthase (indoleglycerol phosphate) (TRPS3), EC 4.1.2.8, 4.2.1.20
   C-(3-Indolyl)-glycerol 3-phosphate → Glyceraldehyde 3-phosphate + Indole  (cytosol)
   Genes: 927666.3.peg.400 or 927666.3.peg.407 or 927666.3.peg.408

11. tryptophan synthase (indole) (TRPS2), EC 4.2.1.122, 4.2.1.20
   Indole + L-serine → H2O + L-tryptophan  (cytosol)
   Genes: 927666.3.peg.400 or 927666.3.peg.407 or 927666.3.peg.408

12. anthranilate synthase 2 (ANS2), EC 4.1.3.27
   chorismate + Ammonium → anthranilate + H2O + H+ + pyruvate  (cytosol)
   Genes: 927666.3.peg.402 or 927666.3.peg.403